# Glycerophospholipid metabolism - Rhodococcus sp. PD04
KEGG pathway rhpd00564
Organism: Rhodococcus sp. PD04 (Prokaryotes > Bacteria > Actinomycetota > Rhodococcus)
Projected from a reference pathway through KEGG orthologs, so not all of it need apply to this organism.
Only part of this genome's gene assignments is listed here.
Class: Metabolism > Lipid metabolism

## Phosphatidylethanolamine (PE) biosynthesis, PA => PS => PE (module M00093, complete in this genome)
(1) Phosphatidate => CDP-diacylglycerol. CTP + Phosphatidate <=> Diphosphate + CDP-diacylglycerol (R01799, EC 2.7.7.41). Catalysed by phosphatidate cytidylyltransferase: U9J23_09650.
(2) CDP-diacylglycerol => Phosphatidylserine. CDP-diacylglycerol + L-Serine <=> CMP + Phosphatidylserine (R01800, EC 2.7.8.8). Catalysed by CDP-diacylglycerol---serine O-phosphatidyltransferase: U9J23_18710.
(3) Phosphatidylserine => Phosphatidylethanolamine. Phosphatidylserine <=> Phosphatidylethanolamine + CO2 (R02055, EC 4.1.1.65). Catalysed by phosphatidylserine decarboxylase: U9J23_18705.

## Further reactions
sn-Glycero-3-phosphocholine => sn-Glycerol 3-phosphate + Choline. sn-Glycero-3-phosphocholine + H2O <=> Choline + sn-Glycerol 3-phosphate (R01030, EC 3.1.4.46). Catalysed by glycerophosphoryl diester phosphodiesterase: U9J23_00690.
sn-Glycerol 3-phosphate <=> Glycerone phosphate. sn-Glycerol 3-phosphate + NAD+ <=> Glycerone phosphate + NADH + H+ (R00842, EC 1.1.1.94). Catalysed by glycerol-3-phosphate dehydrogenase (NAD(P)+): U9J23_15335, U9J23_23240.
1-Acyl-sn-glycerol 3-phosphate => Phosphatidate. Phosphatidate + CoA <=> 1-Acyl-sn-glycerol 3-phosphate + Acyl-CoA (R02241, EC 2.3.1.51). Catalysed by 1-acyl-sn-glycerol-3-phosphate acyltransferase: U9J23_14565, U9J23_27330.
sn-Glycerol 3-phosphate <=> Glycerone phosphate. sn-Glycerol 3-phosphate + NADP+ <=> Glycerone phosphate + NADPH + H+ (R00844, EC 1.1.1.94). Catalysed by glycerol-3-phosphate dehydrogenase (NAD(P)+): U9J23_15335, U9J23_23240.
sn-Glycerol 3-phosphate <=> Glycerone phosphate. sn-Glycerol 3-phosphate + FAD <=> Glycerone phosphate + FADH2 (R00848, EC 1.1.5.3). Catalysed by glycerol-3-phosphate dehydrogenase: glpD (U9J23_16620).
sn-Glycerol 3-phosphate => 1-Acyl-sn-glycerol 3-phosphate. sn-Glycerol 3-phosphate + Acyl-CoA <=> 1-Acyl-sn-glycerol 3-phosphate + CoA (R00851, EC 2.3.1.15). Catalysed by glycerol-3-phosphate O-acyltransferase: U9J23_04055.
Ethanolamine <=> Acetaldehyde. Ethanolamine <=> Acetaldehyde + Ammonia (R00749, EC 4.3.1.7). Catalysed by ethanolamine ammonia-lyase large subunit: U9J23_22600; ethanolamine ammonia-lyase small subunit: eutC (U9J23_22595).
sn-Glycero-3-phosphoethanolamine => Ethanolamine + sn-Glycerol 3-phosphate. sn-Glycero-3-phosphoethanolamine + H2O <=> Ethanolamine + sn-Glycerol 3-phosphate (R01470, EC 3.1.4.46). Catalysed by glycerophosphoryl diester phosphodiesterase: U9J23_00690.
CDP-diacylglycerol => Phosphatidylglycerophosphate. CDP-diacylglycerol + sn-Glycerol 3-phosphate <=> CMP + Phosphatidylglycerophosphate (R01801, EC 2.7.8.5). Catalysed by CDP-diacylglycerol---glycerol-3-phosphate 3-phosphatidyltransferase: pgsA (U9J23_09995).
CDP-diacylglycerol + Phosphatidylglycerol => Cardiolipin. Phosphatidylglycerol + CDP-diacylglycerol <=> Cardiolipin + CMP (R02030, EC 2.7.8.41). Catalysed by cardiolipin synthase (CMP-forming): U9J23_13305.

## Modules complete in this genome
Phosphatidylethanolamine (PE) biosynthesis, PA => PS => PE (M00093)
